# Carbon metabolism - Candidatus Schneideria nysicola
KEGG pathway sny01200
Organism: Candidatus Schneideria nysicola (Prokaryotes > Bacteria > Enterobacteria > Schneideria)
The steps and any description are KEGG's general ones. This genome's genes are matched to them by orthology.
Class: Pathway map

Pentose phosphate pathway (Pentose phosphate cycle) (module M00004, complete in this genome):
Step 1: beta-D-Glucose 6-phosphate => D-Glucono-1,5-lactone 6-phosphate. beta-D-Glucose 6-phosphate + NADP+ <=> D-Glucono-1,5-lactone 6-phosphate + NADPH + H+ (R02736, EC 1.1.1.363, 1.1.1.49). Catalysed by glucose-6-phosphate 1-dehydrogenase: zwf (KEC38_01255). Alternatively: beta-D-Glucose 6-phosphate + NAD+ <=> D-Glucono-1,5-lactone 6-phosphate + NADH + H+ (R10907, EC 1.1.1.363). Catalysed by glucose-6-phosphate 1-dehydrogenase: zwf.
Step 2: D-Glucono-1,5-lactone 6-phosphate => 6-Phospho-D-gluconate. D-Glucono-1,5-lactone 6-phosphate + H2O <=> 6-Phospho-D-gluconate (R02035, EC 3.1.1.31). Catalysed by 6-phosphogluconolactonase: pgl (KEC38_00385).
Step 3: 6-Phospho-D-gluconate => D-Ribulose 5-phosphate. 6-Phospho-D-gluconate + NADP+ <=> D-Ribulose 5-phosphate + CO2 + NADPH + H+ (R01528, EC 1.1.1.44). Catalysed by 6-phosphogluconate dehydrogenase: gndA (KEC38_00005). Alternatively: 6-Phospho-D-gluconate + NAD+ <=> D-Ribulose 5-phosphate + CO2 + NADH + H+ (R10221, EC 1.1.1.343). Catalysed by 6-phosphogluconate dehydrogenase: gndA.
Step 4: D-Ribulose 5-phosphate <=> D-Xylulose 5-phosphate (R01529, EC 5.1.3.1). Catalysed by ribulose-phosphate 3-epimerase: rpe (KEC38_00520).
Step 5: From the product of step 3: D-Ribulose 5-phosphate <=> D-Ribose 5-phosphate. D-Ribose 5-phosphate <=> D-Ribulose 5-phosphate (R01056, EC 5.3.1.6). Catalysed by ribose 5-phosphate isomerase A: rpiA (KEC38_01925).
Step 6: D-Ribose 5-phosphate + D-Xylulose 5-phosphate <=> Sedoheptulose 7-phosphate + D-Glyceraldehyde 3-phosphate. Sedoheptulose 7-phosphate + D-Glyceraldehyde 3-phosphate <=> D-Ribose 5-phosphate + D-Xylulose 5-phosphate (R01641, EC 2.2.1.1). Catalysed by transketolase: tkt (KEC38_01100).
Step 7: Sedoheptulose 7-phosphate + D-Glyceraldehyde 3-phosphate <=> D-Erythrose 4-phosphate + D-Fructose 6-phosphate (R08575, EC 2.2.1.2). Catalysed by transaldolase: tal (KEC38_01095).
Step 8: D-Erythrose 4-phosphate + D-Xylulose 5-phosphate <=> D-Fructose 6-phosphate + D-Glyceraldehyde 3-phosphate. D-Fructose 6-phosphate + D-Glyceraldehyde 3-phosphate <=> D-Erythrose 4-phosphate + D-Xylulose 5-phosphate (R01067, EC 2.2.1.1). Catalysed by transketolase: tkt.
Step 9: D-Fructose 6-phosphate <=> alpha-D-Glucose 6-phosphate. alpha-D-Glucose 6-phosphate <=> D-Fructose 6-phosphate (R13199, EC 5.3.1.9). Catalysed by glucose-6-phosphate isomerase: pgi (KEC38_01090).
Step 10: alpha-D-Glucose 6-phosphate <=> beta-D-Glucose 6-phosphate (R02739, EC 5.3.1.9). Catalysed by glucose-6-phosphate isomerase: pgi.

Glycolysis, core module involving three-carbon compounds (module M00002, complete in this genome):
Step 1: Glycerone phosphate <=> D-Glyceraldehyde 3-phosphate. D-Glyceraldehyde 3-phosphate <=> Glycerone phosphate (R01015, EC 5.3.1.1). Catalysed by triosephosphate isomerase (TIM): tpiA (KEC38_01920).
Step 2: D-Glyceraldehyde 3-phosphate <=> 3-Phospho-D-glyceroyl phosphate. D-Glyceraldehyde 3-phosphate + Orthophosphate + NAD+ <=> 3-Phospho-D-glyceroyl phosphate + NADH + H+ (R01061, EC 1.2.1.12). Catalysed by glyceraldehyde 3-phosphate dehydrogenase (phosphorylating): gap (KEC38_00275).
Step 3: 3-Phospho-D-glyceroyl phosphate <=> 3-Phospho-D-glycerate. ATP + 3-Phospho-D-glycerate <=> ADP + 3-Phospho-D-glyceroyl phosphate (R01512, EC 2.7.2.3). Catalysed by phosphoglycerate kinase: KEC38_00070.
Step 4: 3-Phospho-D-glycerate <=> 2-Phospho-D-glycerate. 2-Phospho-D-glycerate <=> 3-Phospho-D-glycerate (R01518, EC 5.4.2.11). Catalysed by 2,3-bisphosphoglycerate-dependent phosphoglycerate mutase: gpmA (KEC38_02865).
Step 5: 2-Phospho-D-glycerate <=> Phosphoenolpyruvate. 2-Phospho-D-glycerate <=> Phosphoenolpyruvate + H2O (R00658, EC 4.2.1.11). Catalysed by enolase 1/2/3: eno (KEC38_01565).
Step 6: Phosphoenolpyruvate => Pyruvate. ATP + Pyruvate <=> ADP + Phosphoenolpyruvate (R00200, EC 2.7.1.40). Catalysed by pyruvate kinase: pyk (KEC38_01515).

Reductive pentose phosphate cycle (Calvin cycle) (module M00165, partly present):
Step 1: CO2 + D-Ribulose 1,5-bisphosphate => 3-Phospho-D-glycerate. Reaction R00024. No gene is listed for this step.
Step 2: 3-Phospho-D-glycerate <=> 3-Phospho-D-glyceroyl phosphate. Reaction R01512 (KEC38_00070), as in step 3 of module M00002.
Step 3: 3-Phospho-D-glyceroyl phosphate <=> D-Glyceraldehyde 3-phosphate. Reaction R01061 (gap), as in step 2 of module M00002.
Step 4: D-Glyceraldehyde 3-phosphate <=> Glycerone phosphate. Reaction R01015 (tpiA), as in step 1 of module M00002.
Step 5: D-Glyceraldehyde 3-phosphate + Glycerone phosphate <=> D-Fructose 1,6-bisphosphate. D-Fructose 1,6-bisphosphate <=> Glycerone phosphate + D-Glyceraldehyde 3-phosphate (R01068, EC 4.1.2.13). Catalysed by fructose-bisphosphate aldolase, class II: fbaA (KEC38_00065).
Step 6: D-Fructose 1,6-bisphosphate => D-Fructose 6-phosphate. Reaction R00762. No gene is listed for this step.
Step 7: D-Fructose 6-phosphate + D-Glyceraldehyde 3-phosphate <=> D-Erythrose 4-phosphate + D-Xylulose 5-phosphate. Reaction R01067 (tkt), as in step 8 of module M00004.
Step 8: D-Erythrose 4-phosphate + Glycerone phosphate => Sedoheptulose 1,7-bisphosphate. Sedoheptulose 1,7-bisphosphate <=> Glycerone phosphate + D-Erythrose 4-phosphate (R01829, EC 4.1.2.13). Catalysed by fructose-bisphosphate aldolase, class II: fbaA.
Step 9: From the product of step 7: D-Erythrose 4-phosphate + D-Fructose 6-phosphate <=> Sedoheptulose 7-phosphate + D-Glyceraldehyde 3-phosphate. Reaction R08575 (tal), as in step 7 of module M00004.
Step 10: From the product of step 8: Sedoheptulose 1,7-bisphosphate => Sedoheptulose 7-phosphate. Reaction R01845. No gene is listed for this step.
Step 11: Sedoheptulose 7-phosphate + D-Glyceraldehyde 3-phosphate <=> D-Ribose 5-phosphate + D-Xylulose 5-phosphate. Reaction R01641 (tkt), as in step 6 of module M00004.
Step 12: D-Ribose 5-phosphate <=> D-Ribulose 5-phosphate. Reaction R01056 (rpiA), as in step 5 of module M00004.
Step 13: From the product of step 11: D-Xylulose 5-phosphate <=> D-Ribulose 5-phosphate. Reaction R01529 (rpe), as in step 4 of module M00004.
Step 14: D-Ribulose 5-phosphate => D-Ribulose 1,5-bisphosphate. Reaction R01523. No gene is listed for this step.

Further reactions:
Acetyl-CoA => Malonyl-CoA. ATP + Acetyl-CoA + HCO3- <=> ADP + Orthophosphate + Malonyl-CoA (R00742, EC 6.4.1.2). Catalysed by acetyl-CoA carboxylase, biotin carboxylase subunit: accC (KEC38_00780); acetyl-CoA carboxylase carboxyl transferase subunit alpha: accA (KEC38_02705); acetyl-CoA carboxylase carboxyl transferase subunit beta: accD (KEC38_00400); acetyl-CoA carboxylase biotin carboxyl carrier protein: accB (KEC38_00785).
Succinate <=> Fumarate. Quinone + Succinate <=> Hydroquinone + Fumarate (R02164, EC 1.3.5.1). Catalysed by succinate dehydrogenase flavoprotein subunit: sdhA (KEC38_00475); succinate dehydrogenase iron-sulfur subunit: KEC38_00470; succinate dehydrogenase cytochrome b subunit: sdhC (KEC38_00485); succinate dehydrogenase membrane anchor subunit: sdhD (KEC38_00480).
Fumarate <=> (S)-Malate. (S)-Malate <=> Fumarate + H2O (R01082, EC 4.2.1.2). Catalysed by fumarate hydratase, class II: fumC (KEC38_02095).
Succinate <=> Succinyl-CoA. ATP + Succinate + CoA <=> ADP + Orthophosphate + Succinyl-CoA (R00405, EC 6.2.1.5). Catalysed by succinyl-CoA synthetase alpha subunit: sucD (KEC38_00450); succinyl-CoA synthetase beta subunit: sucC (KEC38_00455).
D-Fructose 6-phosphate => D-Fructose 1,6-bisphosphate. ATP + D-Fructose 6-phosphate <=> ADP + D-Fructose 1,6-bisphosphate (R00756, EC 2.7.1.11). Catalysed by 6-phosphofructokinase 1: pfkA (KEC38_00140).
Glycine => L-Serine. 5,10-Methylenetetrahydrofolate + Glycine + H2O <=> Tetrahydrofolate + L-Serine (R00945, EC 2.1.2.1). Catalysed by glycine hydroxymethyltransferase: KEC38_01240.
Glycine => Ammonia. Glycine + Tetrahydrofolate + NAD+ <=> 5,10-Methylenetetrahydrofolate + Ammonia + CO2 + NADH + H+ (R01221, EC 1.4.1.27). Catalysed by dihydrolipoyl dehydrogenase: lpdA (KEC38_01740).
(S)-Malate <=> Pyruvate. (S)-Malate + NAD+ <=> Pyruvate + CO2 + NADH + H+ (R00214, EC 1.1.1.38). Catalysed by malate dehydrogenase (oxaloacetate-decarboxylating): KEC38_01710.
Acetate => Acetyl-CoA. ATP + Acetate + CoA <=> AMP + Diphosphate + Acetyl-CoA (R00235, EC 6.2.1.1). Catalysed by acetyl-CoA synthetase: acs (KEC38_00360).
10-Formyltetrahydrofolate => 5,10-Methenyltetrahydrofolate. 5,10-Methenyltetrahydrofolate + H2O <=> 10-Formyltetrahydrofolate + H+ (R01655, EC 3.5.4.9). Catalysed by methylenetetrahydrofolate dehydrogenase (NADP+) / methenyltetrahydrofolate cyclohydrolase: folD (KEC38_01295).
5,10-Methenyltetrahydrofolate => 5,10-Methylenetetrahydrofolate. 5,10-Methylenetetrahydrofolate + NADP+ <=> 5,10-Methenyltetrahydrofolate + NADPH (R01220, EC 1.5.1.5). Catalysed by methylenetetrahydrofolate dehydrogenase (NADP+) / methenyltetrahydrofolate cyclohydrolase: folD.
Dihydrolipoylprotein => Lipoylprotein. Dihydrolipoylprotein + NAD+ <=> Lipoylprotein + NADH + H+ (R03815, EC 1.8.1.4). Catalysed by dihydrolipoyl dehydrogenase: lpdA.
3-Phosphonooxypyruvate => O-Phospho-L-serine. O-Phospho-L-serine + 2-Oxoglutarate <=> 3-Phosphonooxypyruvate + L-Glutamate (R04173, EC 2.6.1.52). Catalysed by phosphoserine aminotransferase: serC (KEC38_02120).
D-Ribose 5-phosphate <=> 5-Phospho-alpha-D-ribose 1-diphosphate. ATP + D-Ribose 5-phosphate <=> AMP + 5-Phospho-alpha-D-ribose 1-diphosphate (R01049, EC 2.7.6.1). Catalysed by ribose-phosphate pyrophosphokinase: KEC38_00555.
Pyruvate => Acetyl-CoA. Pyruvate + CoA + NAD+ <=> Acetyl-CoA + CO2 + NADH + H+ (R00209, EC 1.2.1.104). Catalysed by dihydrolipoyl dehydrogenase: lpdA.
2-Oxoglutarate => Succinyl-CoA. 2-Oxoglutarate + CoA + NAD+ <=> Succinyl-CoA + CO2 + NADH + H+ (R08549, EC 1.2.1.105). Catalysed by 2-oxoglutarate dehydrogenase E1 component: KEC38_00465; dihydrolipoyl dehydrogenase: lpdA; 2-oxoglutarate dehydrogenase E2 component (dihydrolipoamide succinyltransferase): sucB (KEC38_00460).
alpha-D-Glucose 6-phosphate <=> beta-D-Fructose 6-phosphate (R02740, EC 5.3.1.9). Catalysed by glucose-6-phosphate isomerase: pgi.

Modules complete in this genome:
Glycolysis, core module involving three-carbon compounds (M00002)
Pentose phosphate pathway (Pentose phosphate cycle) (M00004)
PRPP biosynthesis, ribose-5P => PRPP (M00005)
Pentose phosphate pathway, oxidative phase, glucose-6P => ribulose-5P (M00006)
Pentose phosphate pathway, non-oxidative phase, fructose-6P => ribose-5P (M00007)
